One subsystem of Oleispira_sp_MAG_01_testmultiplegenomes (TheMEMOLab/SalmonMicrobialGenomeAtlas_SMGA), a genome-scale metabolic model of an organism or community that the file does not name: 10 reactions and 8 genes.

reaction | equation | compartment | EC | gene rule | PMID
dihydrodipicolinate synthase | L-Aspartate 4-semialdehyde + Pyruvate → 2,3-Dihydrodipicolinate + 2 H2O + H+ | cytosol | - | Oleispira_sp._MAG_01__testmultiplegenomes.RAST.CDS.2765 | -
dihydrodipicolinate reductase (NADPH) | 2,3-Dihydrodipicolinate + H+ + NADPH → NADP+ + 2,3,4,5-Tetrahydrodipicolinate | cytosol | 1.3.1.26 | Oleispira_sp._MAG_01__testmultiplegenomes.RAST.CDS.58 | -
2,3,4,5-Tetrahydrodipicolinate:NAD+ oxidoreductase | NAD+ + 2,3,4,5-Tetrahydrodipicolinate ⇌ 2,3-Dihydrodipicolinate + H+ + NADH | cytosol | - | Oleispira_sp._MAG_01__testmultiplegenomes.RAST.CDS.58 | -
tetrahydrodipicolinate succinylase | H2O + Succinyl-CoA + 2,3,4,5-Tetrahydrodipicolinate → CoA + N-Succinyl-2-L-amino-6-oxoheptanedioate | cytosol | 2.3.1.117 | Oleispira_sp._MAG_01__testmultiplegenomes.RAST.CDS.1499 | -
succinyldiaminopimelate transaminase | 2-Oxoglutarate + N-Succinyl-LL-2,6-diaminoheptanedioate ⇌ L-glutamate + N-Succinyl-2-L-amino-6-oxoheptanedioate | cytosol | 2.6.1.17 | Oleispira_sp._MAG_01__testmultiplegenomes.RAST.CDS.3271 | -
L-2-Amino-6-oxopimelate conversion to 2,3,4,5-Tetrahydrodipicolinate (spontaneous) | L-2-Amino-6-oxopimelate → H2O + H+ + 2,3,4,5-Tetrahydrodipicolinate | cytosol | - | - | -
succinyl-diaminopimelate desuccinylase | H2O + N-Succinyl-LL-2,6-diaminoheptanedioate → LL-2,6-Diaminoheptanedioate + Succinate | cytosol | 3.5.1.18 | Oleispira_sp._MAG_01__testmultiplegenomes.RAST.CDS.637 | -
diaminopimelate epimerase | LL-2,6-Diaminoheptanedioate ⇌ meso-2,6-Diaminoheptanedioate | cytosol | 5.1.1.7 | Oleispira_sp._MAG_01__testmultiplegenomes.RAST.CDS.537 | -
diaminopimelate decarboxylase | meso-2,6-Diaminoheptanedioate + H+ → CO2 + L-lysine | cytosol | 4.1.1.20 | Oleispira_sp._MAG_01__testmultiplegenomes.RAST.CDS.538 | -
Lysine 2,3-aminomutase (EC 5.4.3.2) | L-lysine ⇌ (3S)-3,6-Diaminohexanoate | cytosol | 5.4.3.2 | Oleispira_sp._MAG_01__testmultiplegenomes.RAST.CDS.396 | -

Genes: Oleispira_sp._MAG_01__testmultiplegenomes.RAST.CDS.538, Oleispira_sp._MAG_01__testmultiplegenomes.RAST.CDS.537, Oleispira_sp._MAG_01__testmultiplegenomes.RAST.CDS.58, Oleispira_sp._MAG_01__testmultiplegenomes.RAST.CDS.2765, Oleispira_sp._MAG_01__testmultiplegenomes.RAST.CDS.396, Oleispira_sp._MAG_01__testmultiplegenomes.RAST.CDS.637, Oleispira_sp._MAG_01__testmultiplegenomes.RAST.CDS.3271, Oleispira_sp._MAG_01__testmultiplegenomes.RAST.CDS.1499

Subsystem: Lysine metabolism